One subsystem of AGORA2 Escherichia coli PA3, a genome-scale metabolic model of Escherichia coli PA3, version 2.01: 1129 reactions (part 2 of 6).

- L-alanyl-L-aspartate [periplasm] + ATP [cytosol] + H2O [cytosol] => ADP [cytosol] + L-alanyl-L-aspartate [cytosol] + H+ [cytosol] + phosphate [cytosol]. L-alanyl-L-aspartate transport via ABC system, periplasmatic, no gene assigned.
- L-alanyl-L-glutamine [extracellular space] <=> L-alanyl-L-glutamine [periplasm]. L-alanyl-L-glutamine diffusion extracellular to periplasm, no gene assigned.
- L-alanyl-L-glutamine [periplasm] + ATP [cytosol] + H2O [cytosol] => ADP [cytosol] + L-alanyl-L-glutamine [cytosol] + H+ [cytosol] + phosphate [cytosol]. L-alanyl-L-glutamine transport via ABC system, periplasmatic, no gene assigned.
- L-alanyl-L-glutamate [extracellular space] <=> L-alanyl-L-glutamate [periplasm]. L-alanyl-L-glutamate diffusion extracellular to periplasm, no gene assigned.
- L-alanyl-L-glutamate [periplasm] + ATP [cytosol] + H2O [cytosol] => ADP [cytosol] + L-alanyl-L-glutamate [cytosol] + H+ [cytosol] + phosphate [cytosol]. L-alanyl-L-glutamate transport via ABC system, periplasmatic, no gene assigned.
- L-alanylglycine [extracellular space] <=> L-alanylglycine [periplasm]. L-alanylglycine diffusion extracellular to periplasm, no gene assigned.
- L-alanylglycine [periplasm] + ATP [cytosol] + H2O [cytosol] => ADP [cytosol] + L-alanylglycine [cytosol] + H+ [cytosol] + phosphate [cytosol]. L-alanylglycine transport via ABC system, periplasmatic, no gene assigned.
- L-alanyl-L-histidine [extracellular space] <=> L-alanyl-L-histidine [periplasm]. L-alanyl-L-histidine diffusion extracellular to periplasm, no gene assigned.
- L-alanyl-L-histidine [periplasm] + ATP [cytosol] + H2O [cytosol] => ADP [cytosol] + L-alanyl-L-histidine [cytosol] + H+ [cytosol] + phosphate [cytosol]. L-alanyl-L-histidine transport via ABC system, periplasmatic, no gene assigned.
- L-alanyl-L-leucine [extracellular space] <=> L-alanyl-L-leucine [periplasm]. L-alanyl-L-leucine diffusion extracellular to periplasm, no gene assigned.
- L-alanyl-L-leucine [periplasm] + ATP [cytosol] + H2O [cytosol] => ADP [cytosol] + L-alanyl-L-leucine [cytosol] + H+ [cytosol] + phosphate [cytosol]. L-alanyl-L-leucine transport via ABC system, periplasmatic, no gene assigned.
- L-alanyl-L-threonine [extracellular space] <=> L-alanyl-L-threonine [periplasm]. L-alanyl-L-threonine diffusion extracellular to periplasm, no gene assigned.
- L-alanyl-L-threonine [periplasm] + ATP [cytosol] + H2O [cytosol] => ADP [cytosol] + L-alanyl-L-threonine [cytosol] + H+ [cytosol] + phosphate [cytosol]. L-alanyl-L-threonine transport via ABC system, periplasmatic, no gene assigned.
- D-alanine [extracellular space] <=> D-alanine [periplasm]. D-alanine diffusion extracellular to periplasm, no gene assigned.
- D-alanine [periplasm] + H+ [periplasm] <=> D-alanine [cytosol] + H+ [cytosol]. D-Alanine Transport via Proton Symport, periplasmatic, no gene assigned.
- L-alanine [extracellular space] <=> L-alanine [periplasm]. L-alanine diffusion extracellular to periplasm, no gene assigned.
- L-alanine [periplasm] <=> L-alanine [cytosol]. Transport of Alanine via Pat4, periplasmatic, no gene assigned.
- L-alanine [periplasm] + H+ [periplasm] => L-alanine [cytosol] + H+ [cytosol]. L-alanine transport in via proton symport, periplasmatic, no gene assigned.
- Allantoin [extracellular space] <=> Allantoin [periplasm]. Allantoin diffusion extracellular to periplasm, no gene assigned.
- Allantoin [periplasm] + H+ [periplasm] <=> Allantoin [cytosol] + H+ [cytosol]. Allatoin transport in via proton symport, periplasmatic, no gene assigned.
- 4-Hydroxyalprazolam Glucuronide [extracellular space] <=> 4-Hydroxyalprazolam Glucuronide [periplasm]. 4-Hydroxyalprazolam Glucuronide diffusion extracellular to periplasm, no gene assigned.
- 4-Hydroxyalprazolam Glucuronide [periplasm] + H+ [periplasm] => 4-Hydroxyalprazolam Glucuronide [cytosol] + H+ [cytosol]. Glucuronate transport in via proton symport 4-Hydroxyalprazolam Glucuronide, periplasmatic, no gene assigned.
- 4-Hydroxyalprazolam [cytosol] => 4-Hydroxyalprazolam [periplasm]. beta-glucuronidase reaction product export 4-Hydroxyalprazolam, periplasmatic, no gene assigned.
- 4-Hydroxyalprazolam [extracellular space] <=> 4-Hydroxyalprazolam [periplasm]. 4-Hydroxyalprazolam diffusion extracellular to periplasm, no gene assigned.
- Alpha-Hydroxyalprazolam Glucuronide [extracellular space] <=> Alpha-Hydroxyalprazolam Glucuronide [periplasm]. Alpha-Hydroxyalprazolam Glucuronide diffusion extracellular to periplasm, no gene assigned.
- Alpha-Hydroxyalprazolam Glucuronide [periplasm] + H+ [periplasm] => Alpha-Hydroxyalprazolam Glucuronide [cytosol] + H+ [cytosol]. Glucuronate transport in via proton symport Alpha-Hydroxyalprazolam Glucuronide, periplasmatic, no gene assigned.
- Alpha-Hydroxyalprazolam [cytosol] => Alpha-Hydroxyalprazolam [periplasm]. beta-glucuronidase reaction product export Alpha-Hydroxyalprazolam, periplasmatic, no gene assigned.
- Alpha-Hydroxyalprazolam [extracellular space] <=> Alpha-Hydroxyalprazolam [periplasm]. Alpha-Hydroxyalprazolam diffusion extracellular to periplasm, no gene assigned.
- Desmethylalfentanil Glucuronide (AM14 Glucuronide) [extracellular space] <=> Desmethylalfentanil Glucuronide (AM14 Glucuronide) [periplasm]. Desmethylalfentanil Glucuronide (AM14 Glucuronide) diffusion extracellular to periplasm, no gene assigned.
- Desmethylalfentanil Glucuronide (AM14 Glucuronide) [periplasm] + H+ [periplasm] => Desmethylalfentanil Glucuronide (AM14 Glucuronide) [cytosol] + H+ [cytosol]. Glucuronate transport in via proton symport Desmethylalfentanil Glucuronide (AM14 Glucuronide), periplasmatic, no gene assigned.
- Desmethylalfentanil (AM14) [cytosol] => Desmethylalfentanil (AM14) [periplasm]. beta-glucuronidase reaction product export Desmethylalfentanil (AM14), periplasmatic, no gene assigned.
- Desmethylalfentanil (AM14) [extracellular space] <=> Desmethylalfentanil (AM14) [periplasm]. Desmethylalfentanil (AM14) diffusion extracellular to periplasm, no gene assigned.
- AM1c (cyclosporine) [cytosol] => AM1c (cyclosporine) [periplasm]. beta-glucuronidase reaction product export AM1c (cyclosporine), periplasmatic, no gene assigned.
- AM1c (cyclosporine) [extracellular space] <=> AM1c (cyclosporine) [periplasm]. AM1c (cyclosporine) diffusion extracellular to periplasm, no gene assigned.
- AM1c-glucuronide (cyclosporine) [extracellular space] <=> AM1c-glucuronide (cyclosporine) [periplasm]. AM1c-glucuronide (cyclosporine) diffusion extracellular to periplasm, no gene assigned.
- AM1c-glucuronide (cyclosporine) [periplasm] + H+ [periplasm] => AM1c-glucuronide (cyclosporine) [cytosol] + H+ [cytosol]. Glucuronate transport in via proton symport AM1c-glucuronide (cyclosporine), periplasmatic, no gene assigned.
- N-(4-Hydroxyphenyl)Propanamide Glucuronide (AM5 Glucuronide) [extracellular space] <=> N-(4-Hydroxyphenyl)Propanamide Glucuronide (AM5 Glucuronide) [periplasm]. N-(4-Hydroxyphenyl)Propanamide Glucuronide (AM5 Glucuronide) diffusion extracellular to periplasm, no gene assigned.
- N-(4-Hydroxyphenyl)Propanamide Glucuronide (AM5 Glucuronide) [periplasm] + H+ [periplasm] => N-(4-Hydroxyphenyl)Propanamide Glucuronide (AM5 Glucuronide) [cytosol] + H+ [cytosol]. Glucuronate transport in via proton symport N-(4-Hydroxyphenyl)Propanamide Glucuronide (AM5 Glucuronide), periplasmatic, no gene assigned.
- N-(4-Hydroxyphenyl)Propanamide (AM5) [cytosol] => N-(4-Hydroxyphenyl)Propanamide (AM5) [periplasm]. beta-glucuronidase reaction product export N-(4-Hydroxyphenyl)Propanamide (AM5), periplasmatic, no gene assigned.
- N-(4-Hydroxyphenyl)Propanamide (AM5) [extracellular space] <=> N-(4-Hydroxyphenyl)Propanamide (AM5) [periplasm]. N-(4-Hydroxyphenyl)Propanamide (AM5) diffusion extracellular to periplasm, no gene assigned.
- Desmethylnoralfentanil Glucuronide (AM6 Glucuronide) [extracellular space] <=> Desmethylnoralfentanil Glucuronide (AM6 Glucuronide) [periplasm]. Desmethylnoralfentanil Glucuronide (AM6 Glucuronide) diffusion extracellular to periplasm, no gene assigned.
- Desmethylnoralfentanil Glucuronide (AM6 Glucuronide) [periplasm] + H+ [periplasm] => Desmethylnoralfentanil Glucuronide (AM6 Glucuronide) [cytosol] + H+ [cytosol]. Glucuronate transport in via proton symport Desmethylnoralfentanil Glucuronide (AM6 Glucuronide), periplasmatic, no gene assigned.
- Desmethylnoralfentanil (AM6) [cytosol] => Desmethylnoralfentanil (AM6) [periplasm]. beta-glucuronidase reaction product export Desmethylnoralfentanil (AM6), periplasmatic, no gene assigned.
- Desmethylnoralfentanil (AM6) [extracellular space] <=> Desmethylnoralfentanil (AM6) [periplasm]. Desmethylnoralfentanil (AM6) diffusion extracellular to periplasm, no gene assigned.
- Carboxylamiodarone Glucuronide (M19) [extracellular space] <=> Carboxylamiodarone Glucuronide (M19) [periplasm]. Carboxylamiodarone Glucuronide (M19) diffusion extracellular to periplasm, no gene assigned.
- Carboxylamiodarone Glucuronide (M19) [periplasm] + H+ [periplasm] => Carboxylamiodarone Glucuronide (M19) [cytosol] + H+ [cytosol]. Glucuronate transport in via proton symport Carboxylamiodarone Glucuronide (M19), periplasmatic, no gene assigned.
- Carboxylamiodarone (M12) [cytosol] => Carboxylamiodarone (M12) [periplasm]. beta-glucuronidase reaction product export Carboxylamiodarone (M12), periplasmatic, no gene assigned.
- Carboxylamiodarone (M12) [extracellular space] <=> Carboxylamiodarone (M12) [periplasm]. Carboxylamiodarone (M12) diffusion extracellular to periplasm, no gene assigned.
- Amiodarone Glucuronide (M16) [extracellular space] <=> Amiodarone Glucuronide (M16) [periplasm]. Amiodarone Glucuronide (M16) diffusion extracellular to periplasm, no gene assigned.
- Amiodarone Glucuronide (M16) [periplasm] + H+ [periplasm] => Amiodarone Glucuronide (M16) [cytosol] + H+ [cytosol]. Glucuronate transport in via proton symport Amiodarone Glucuronide (M16), periplasmatic, no gene assigned.
- Amiodarone [cytosol] => Amiodarone [periplasm]. beta-glucuronidase reaction product export Amiodarone, periplasmatic, no gene assigned.
- Amiodarone [extracellular space] <=> Amiodarone [periplasm]. Amiodarone diffusion extracellular to periplasm, no gene assigned.
- Amantadine M6 Glucuronide [extracellular space] <=> Amantadine M6 Glucuronide [periplasm]. Amantadine M6 Glucuronide diffusion extracellular to periplasm, no gene assigned.
- Amantadine M6 Glucuronide [periplasm] + H+ [periplasm] => Amantadine M6 Glucuronide [cytosol] + H+ [cytosol]. Glucuronate transport in via proton symport Amantadine M6 Glucuronide, periplasmatic, no gene assigned.
- Oxidation Product Of M3 M6 [cytosol] => Oxidation Product Of M3 M6 [periplasm]. beta-glucuronidase reaction product export Oxidation Product Of M3 M6, periplasmatic, no gene assigned.
- Oxidation Product Of M3 M6 [extracellular space] <=> Oxidation Product Of M3 M6 [periplasm]. Oxidation Product Of M3 M6 diffusion extracellular to periplasm, no gene assigned.
- 4-Aminobenzoylglycine Glucuronide [extracellular space] <=> 4-Aminobenzoylglycine Glucuronide [periplasm]. 4-Aminobenzoylglycine Glucuronide diffusion extracellular to periplasm, no gene assigned.
- 4-Aminobenzoylglycine Glucuronide [periplasm] + H+ [periplasm] => 4-Aminobenzoylglycine Glucuronide [cytosol] + H+ [cytosol]. Glucuronate transport in via proton symport 4-Aminobenzoylglycine Glucuronide, periplasmatic, no gene assigned.
- 4-Aminobenzoylglycine [cytosol] => 4-Aminobenzoylglycine [periplasm]. beta-glucuronidase reaction product export 4-Aminobenzoylglycine, periplasmatic, no gene assigned.
- 4-Aminobenzoylglycine [extracellular space] <=> 4-Aminobenzoylglycine [periplasm]. 4-Aminobenzoylglycine diffusion extracellular to periplasm, no gene assigned.
- 7-Amino Nitrozepam [extracellular space] <=> 7-Amino Nitrozepam [periplasm]. 7-Amino Nitrozepam diffusion extracellular to periplasm, no gene assigned.
- L-arabinose [extracellular space] <=> L-arabinose [periplasm]. L-arabinose diffusion extracellular to periplasm, no gene assigned.
- L-arabinose [periplasm] + ATP [cytosol] + H2O [cytosol] => ADP [cytosol] + L-arabinose [cytosol] + H+ [cytosol] + phosphate [cytosol]. L-arabinose transport via ABC system, periplasmatic (EC 3.6.3.17), no gene assigned.
- Arbutin [extracellular space] <=> Arbutin [periplasm]. Arbutin diffusion extracellular to periplasm, no gene assigned.
- Arbutin [periplasm] + Phosphoenolpyruvate [cytosol] => Arbutin 6-phosphate [cytosol] + Pyruvate [cytosol]. arbutin transport via PEP:Pyr PTS, periplasmatic, no gene assigned.
- L-arginine [extracellular space] <=> L-arginine [periplasm]. L-arginine diffusion extracellular to periplasm, no gene assigned.
- L-arginine [periplasm] + Ornithine [cytosol] <=> L-arginine [cytosol] + Ornithine [periplasm]. Y+Lat2 Utilized Transport, periplasmatic, no gene assigned.
- ATP [cytosol] + H2O [cytosol] + Ornithine [periplasm] => ADP [cytosol] + H+ [cytosol] + Ornithine [cytosol] + phosphate [cytosol]. ornithine transport via ABC system, periplasmatic (EC 3.6.3.21), no gene assigned.
- Ornithine [cytosol] + Putrescine [periplasm] <=> Ornithine [periplasm] + Putrescine [cytosol]. putrescine/ornithine antiporter, periplasmatic, no gene assigned.
- Ornithine [extracellular space] <=> Ornithine [periplasm]. Ornithine diffusion extracellular to periplasm, no gene assigned.
- Putrescine [cytosol] => Putrescine [periplasm]. putrescine excretion (cytosol to extracellular), periplasmatic, no gene assigned.
- ATP [cytosol] + H2O [cytosol] + Putrescine [periplasm] => ADP [cytosol] + H+ [cytosol] + phosphate [cytosol] + Putrescine [cytosol]. Putrescine-ABC transport, periplasmatic (EC 3.6.3.31), no gene assigned.
- H+ [periplasm] + Putrescine [periplasm] => H+ [cytosol] + Putrescine [cytosol]. putrescine transport in via proton symport, periplasmatic, no gene assigned.
- Putrescine [extracellular space] <=> Putrescine [periplasm]. Putrescine diffusion extracellular to periplasm, no gene assigned.
- L-asparagine [extracellular space] <=> L-asparagine [periplasm]. L-asparagine diffusion extracellular to periplasm, no gene assigned.
- L-asparagine [periplasm] + H+ [periplasm] <=> L-asparagine [cytosol] + H+ [cytosol]. L-asparagine reversible transport via proton symport, periplasmatic, no gene assigned.
- arsenite [extracellular space] <=> arsenite [periplasm]. arsenite diffusion extracellular to periplasm, no gene assigned.
- arsenite [periplasm] <=> arsenite [cytosol]. arsenite transport via diffusion, periplasmatic, no gene assigned.
- arsenate [extracellular space] <=> arsenate [periplasm]. arsenate diffusion extracellular to periplasm, no gene assigned.
- arsenate [periplasm] <=> arsenate [cytosol]. Arsenate transport via permease, periplasmatic, no gene assigned.
- L-aspartate [extracellular space] <=> L-aspartate [periplasm]. L-aspartate diffusion extracellular to periplasm, no gene assigned.
- L-aspartate [periplasm] + ATP [cytosol] + H2O [cytosol] => ADP [cytosol] + L-aspartate [cytosol] + H+ [cytosol] + phosphate [cytosol]. L-aspartate transport via ABC system, periplasmatic (EC 3.6.3.21), no gene assigned.
- L-aspartate [periplasm] + 2 H+ [periplasm] => L-aspartate [cytosol] + 2 H+ [cytosol]. Aspartate transport via proton symport (2 H) irreversible, periplasmatic, no gene assigned.
- L-aspartate [periplasm] + 3 H+ [periplasm] => L-aspartate [cytosol] + 3 H+ [cytosol]. L-asparate transport via proton symport (3 H), periplasmatic, no gene assigned.
- atorvastatin-acid [cytosol] => atorvastatin-acid [periplasm]. beta-glucuronidase reaction product export atorvastatin-acid, periplasmatic, no gene assigned.
- atorvastatin-acid [extracellular space] <=> atorvastatin-acid [periplasm]. atorvastatin-acid diffusion extracellular to periplasm, no gene assigned.
- atorvastatin-acyl-glucuronide / G2 [extracellular space] <=> atorvastatin-acyl-glucuronide / G2 [periplasm]. atorvastatin-acyl-glucuronide / G2 diffusion extracellular to periplasm, no gene assigned.
- atorvastatin-acyl-glucuronide / G2 [periplasm] + H+ [periplasm] => atorvastatin-acyl-glucuronide / G2 [cytosol] + H+ [cytosol]. Glucuronate transport in via proton symport atorvastatin-acyl-glucuronide / G2, periplasmatic, no gene assigned.
- atorvastatin-ether-glucuronide -G1 [extracellular space] <=> atorvastatin-ether-glucuronide -G1 [periplasm]. atorvastatin-ether-glucuronide -G1 diffusion extracellular to periplasm, no gene assigned.
- atorvastatin-ether-glucuronide -G1 [periplasm] + H+ [periplasm] => atorvastatin-ether-glucuronide -G1 [cytosol] + H+ [cytosol]. Glucuronate transport in via proton symport atorvastatin-ether-glucuronide -G1, periplasmatic, no gene assigned.
- atorvastatin-lactone-ether-glucuronide / G3 [extracellular space] <=> atorvastatin-lactone-ether-glucuronide / G3 [periplasm]. atorvastatin-lactone-ether-glucuronide / G3 diffusion extracellular to periplasm, no gene assigned.
- atorvastatin-lactone-ether-glucuronide / G3 [periplasm] + H+ [periplasm] => atorvastatin-lactone-ether-glucuronide / G3 [cytosol] + H+ [cytosol]. Glucuronate transport in via proton symport atorvastatin-lactone-ether-glucuronide / G3, periplasmatic, no gene assigned.
- atorvastatin-lactone [cytosol] => atorvastatin-lactone [periplasm]. beta-glucuronidase reaction product export atorvastatin-lactone, periplasmatic, no gene assigned.
- atorvastatin-lactone [extracellular space] <=> atorvastatin-lactone [periplasm]. atorvastatin-lactone diffusion extracellular to periplasm, no gene assigned.
- Bis-(P-Hydroxy-Phenyl)-Pyridyl-2-Methane Glucuronide [extracellular space] <=> Bis-(P-Hydroxy-Phenyl)-Pyridyl-2-Methane Glucuronide [periplasm]. Bis-(P-Hydroxy-Phenyl)-Pyridyl-2-Methane Glucuronide diffusion extracellular to periplasm, no gene assigned.
- Bis-(P-Hydroxy-Phenyl)-Pyridyl-2-Methane Glucuronide [periplasm] + H+ [periplasm] => Bis-(P-Hydroxy-Phenyl)-Pyridyl-2-Methane Glucuronide [cytosol] + H+ [cytosol]. Glucuronate transport in via proton symport Bis-(P-Hydroxy-Phenyl)-Pyridyl-2-Methane Glucuronide, periplasmatic, no gene assigned.
- (Bis-(P-Hydroxyphenyl)-Pyridyl-2-Methane [cytosol] => (Bis-(P-Hydroxyphenyl)-Pyridyl-2-Methane [periplasm]. beta-glucuronidase reaction product export (Bis-(P-Hydroxyphenyl)-Pyridyl-2-Methane, periplasmatic, no gene assigned.
- (Bis-(P-Hydroxyphenyl)-Pyridyl-2-Methane [extracellular space] <=> (Bis-(P-Hydroxyphenyl)-Pyridyl-2-Methane [periplasm]. (Bis-(P-Hydroxyphenyl)-Pyridyl-2-Methane diffusion extracellular to periplasm, no gene assigned.
- BILR 355 [cytosol] => BILR 355 [periplasm]. beta-glucuronidase reaction product export BILR 355, periplasmatic, no gene assigned.
- BILR 355 [extracellular space] <=> BILR 355 [periplasm]. BILR 355 diffusion extracellular to periplasm, no gene assigned.
- BILR M10 [extracellular space] <=> BILR M10 [periplasm]. BILR M10 diffusion extracellular to periplasm, no gene assigned.
- BILR M10 [periplasm] + H+ [periplasm] => BILR M10 [cytosol] + H+ [cytosol]. Glucuronate transport in via proton symport BILR M10, periplasmatic, no gene assigned.
- BILR M12 [extracellular space] <=> BILR M12 [periplasm]. BILR M12 diffusion extracellular to periplasm, no gene assigned.
- BILR M12 [periplasm] + H+ [periplasm] => BILR M12 [cytosol] + H+ [cytosol]. Glucuronate transport in via proton symport BILR M12, periplasmatic, no gene assigned.
- BILR M14 [cytosol] => BILR M14 [periplasm]. beta-glucuronidase reaction product export BILR M14, periplasmatic, no gene assigned.
- BILR M14 [extracellular space] <=> BILR M14 [periplasm]. BILR M14 diffusion extracellular to periplasm, no gene assigned.
- BILR M15 [extracellular space] <=> BILR M15 [periplasm]. BILR M15 diffusion extracellular to periplasm, no gene assigned.
- BILR M15 [periplasm] + H+ [periplasm] => BILR M15 [cytosol] + H+ [cytosol]. Glucuronate transport in via proton symport BILR M15, periplasmatic, no gene assigned.
- BILR M16 [extracellular space] <=> BILR M16 [periplasm]. BILR M16 diffusion extracellular to periplasm, no gene assigned.
- BILR M16 [periplasm] + H+ [periplasm] => BILR M16 [cytosol] + H+ [cytosol]. Glucuronate transport in via proton symport BILR M16, periplasmatic, no gene assigned.
- BILR M7 [cytosol] => BILR M7 [periplasm]. beta-glucuronidase reaction product export BILR M7, periplasmatic, no gene assigned.
- BILR M7 [extracellular space] <=> BILR M7 [periplasm]. BILR M7 diffusion extracellular to periplasm, no gene assigned.
- Bosentan Glucuronide [extracellular space] <=> Bosentan Glucuronide [periplasm]. Bosentan Glucuronide diffusion extracellular to periplasm, no gene assigned.
- Bosentan Glucuronide [periplasm] + H+ [periplasm] => Bosentan Glucuronide [cytosol] + H+ [cytosol]. Glucuronate transport in via proton symport Bosentan Glucuronide, periplasmatic, no gene assigned.
- Bosentan [cytosol] => Bosentan [periplasm]. beta-glucuronidase reaction product export Bosentan, periplasmatic, no gene assigned.
- Bosentan [extracellular space] <=> Bosentan [periplasm]. Bosentan diffusion extracellular to periplasm, no gene assigned.
- Biotin [extracellular space] <=> Biotin [periplasm]. Biotin diffusion extracellular to periplasm, no gene assigned.
- Biotin [periplasm] <=> Biotin [cytosol]. Biotin uptake via permease (reversible), periplasmatic, no gene assigned.
- butanesulfonate [extracellular space] <=> butanesulfonate [periplasm]. butanesulfonate diffusion extracellular to periplasm, no gene assigned.
- ATP [cytosol] + butanesulfonate [periplasm] + H2O [cytosol] => ADP [cytosol] + butanesulfonate [cytosol] + H+ [cytosol] + phosphate [cytosol]. butanesulfonate transport via ABC system, periplasmatic, no gene assigned.
- Benzamide [periplasm] + H+ [periplasm] <=> Benzamide [cytosol] + H+ [cytosol]. Benzamide transport via proton symport, periplasm, no gene assigned.
- Benzoic Acid Glucuronide [extracellular space] <=> Benzoic Acid Glucuronide [periplasm]. Benzoic Acid Glucuronide diffusion extracellular to periplasm, no gene assigned.
- Benzoic Acid Glucuronide [periplasm] + H+ [periplasm] => Benzoic Acid Glucuronide [cytosol] + H+ [cytosol]. Glucuronate transport in via proton symport Benzoic Acid Glucuronide, periplasmatic, no gene assigned.
- benzoate [cytosol] => benzoate [periplasm]. beta-glucuronidase reaction product export Benzoate, periplasmatic, no gene assigned.
- benzoate [extracellular space] <=> benzoate [periplasm]. benzoate diffusion extracellular to periplasm, no gene assigned.
- chenodeoxycholate [extracellular space] <=> chenodeoxycholate [periplasm]. chenodeoxycholate diffusion extracellular to periplasm, no gene assigned.
- chenodeoxycholate [periplasm] + H+ [periplasm] <=> chenodeoxycholate [cytosol] + H+ [cytosol]. Bile acid transport, chenodeoxycholate, periplasmatic, no gene assigned.
- calcium(2+) [extracellular space] <=> calcium(2+) [periplasm]. calcium(2+) diffusion extracellular to periplasm (EC 3.6.3.8), no gene assigned.
- calcium(2+) [periplasm] + H+ [cytosol] => calcium(2+) [cytosol] + H+ [periplasm]. Calcium transport via proton antiport, irreversible, periplasmatic, no gene assigned.
- S-carboxy ibuprofen glucuronide [extracellular space] <=> S-carboxy ibuprofen glucuronide [periplasm]. S-carboxy ibuprofen glucuronide diffusion extracellular to periplasm, no gene assigned.
- S-carboxy ibuprofen glucuronide [periplasm] + H+ [periplasm] => S-carboxy ibuprofen glucuronide [cytosol] + H+ [cytosol]. Glucuronate transport in via proton symport (in),S-carboxy ibuprofen glucuronide, periplasmatic, no gene assigned.
- S-carboxy ibuprofen [cytosol] => S-carboxy ibuprofen [periplasm]. beta-glucuronidase reaction product export,S-carboxy ibuprofen, periplasmatic, no gene assigned.
- S-carboxy ibuprofen [extracellular space] <=> S-carboxy ibuprofen [periplasm]. S-carboxy ibuprofen diffusion extracellular to periplasm, no gene assigned.
- Cob(I)alamin [extracellular space] <=> Cob(I)alamin [periplasm]. Cob(I)alamin diffusion extracellular to periplasm, no gene assigned.
- ATP [cytosol] + Cob(I)alamin [periplasm] + H2O [cytosol] => ADP [cytosol] + Cob(I)alamin [cytosol] + H+ [cytosol] + phosphate [cytosol]. Cob(1)alamin transport via ABC system, periplasmatic (EC 3.6.3.33), no gene assigned.
- Cob(I)alamin [cytosol] => Cob(I)alamin [periplasm]. Cobalamin secretion, periplasmatic, no gene assigned.
- Cob(II)alamin [extracellular space] <=> Cob(II)alamin [periplasm]. Cob(II)alamin diffusion extracellular to periplasm, no gene assigned.
- ATP [cytosol] + Cob(II)alamin [periplasm] + H2O [cytosol] => ADP [cytosol] + Cob(II)alamin [cytosol] + H+ [cytosol] + phosphate [cytosol]. Cob(II)alamin transport via ABC system, periplasmatic, no gene assigned.
- Carbamazepine Glucuronide [extracellular space] <=> Carbamazepine Glucuronide [periplasm]. Carbamazepine Glucuronide diffusion extracellular to periplasm, no gene assigned.
- Carbamazepine Glucuronide [periplasm] + H+ [periplasm] => Carbamazepine Glucuronide [cytosol] + H+ [cytosol]. Glucuronate transport in via proton symport Carbamazepine Glucuronide, periplasmatic, no gene assigned.
- Carbamazepine [cytosol] => Carbamazepine [periplasm]. beta-glucuronidase reaction product export Carbamazepine, periplasmatic, no gene assigned.
- Carbamazepine [extracellular space] <=> Carbamazepine [periplasm]. Carbamazepine diffusion extracellular to periplasm, no gene assigned.
- ATP [cytosol] + Cadmium [cytosol] + H2O [cytosol] => ADP [cytosol] + Cadmium [periplasm] + H+ [cytosol] + phosphate [cytosol]. cadmium transport out via ABC system, periplasmatic, no gene assigned.
- Cadmium [extracellular space] <=> Cadmium [periplasm]. Cadmium diffusion extracellular to periplasm, no gene assigned.
- CD6168 Glucuronide [extracellular space] <=> CD6168 Glucuronide [periplasm]. CD6168 Glucuronide diffusion extracellular to periplasm, no gene assigned.
- CD6168 Glucuronide [periplasm] + H+ [periplasm] => CD6168 Glucuronide [cytosol] + H+ [cytosol]. Glucuronate transport in via proton symport CD6168 Glucuronide, periplasmatic, no gene assigned.
- CD6168 [cytosol] => CD6168 [periplasm]. beta-glucuronidase reaction product export CD6168, periplasmatic, no gene assigned.
- CD6168 [extracellular space] <=> CD6168 [periplasm]. CD6168 diffusion extracellular to periplasm, no gene assigned.
- L-cysteinylglycine [extracellular space] <=> L-cysteinylglycine [periplasm]. L-cysteinylglycine diffusion extracellular to periplasm, no gene assigned.
- ATP [cytosol] + L-cysteinylglycine [periplasm] + H2O [cytosol] => ADP [cytosol] + L-cysteinylglycine [cytosol] + H+ [cytosol] + phosphate [cytosol]. L-cysteinylglycine transport via ABC system, periplasmatic, no gene assigned.
- Chloramphenicol 3-Glucuronide [extracellular space] <=> Chloramphenicol 3-Glucuronide [periplasm]. Chloramphenicol 3-Glucuronide diffusion extracellular to periplasm, no gene assigned.
- Chloramphenicol 3-Glucuronide [periplasm] + H+ [periplasm] => Chloramphenicol 3-Glucuronide [cytosol] + H+ [cytosol]. Glucuronate transport in via proton symport Chloramphenicol 3-Glucuronide, periplasmatic, no gene assigned.
- Chloramphenicol [cytosol] => Chloramphenicol [periplasm]. beta-glucuronidase reaction product export Chloramphenicol, periplasmatic, no gene assigned.
- Chloramphenicol [extracellular space] <=> Chloramphenicol [periplasm]. Chloramphenicol diffusion extracellular to periplasm, no gene assigned.
- Cholate [extracellular space] <=> Cholate [periplasm]. Cholate diffusion extracellular to periplasm, no gene assigned.
- Cholate [periplasm] + H+ [periplasm] <=> Cholate [cytosol] + H+ [cytosol]. Bile acid transport, cholate, periplasmatic, no gene assigned.
- Choline [extracellular space] <=> Choline [periplasm]. Choline diffusion extracellular to periplasm, no gene assigned.
- Choline [periplasm] + H+ [periplasm] <=> Choline [cytosol] + H+ [cytosol]. choline transport via proton symport, reversible, periplasmatic, no gene assigned.
- Citrate [extracellular space] <=> Citrate [periplasm]. Citrate diffusion extracellular to periplasm, no gene assigned.
- Citrate [periplasm] + Succinate [cytosol] <=> Citrate [cytosol] + Succinate [periplasm]. Citrate transport via succinate antiport, periplasmatic, no gene assigned.
- 2 H+ [periplasm] + Succinate [periplasm] => 2 H+ [cytosol] + Succinate [cytosol]. succinate transport via proton symport (2 H), periplasmatic, no gene assigned.
- Succinate [cytosol] <=> Succinate [periplasm]. Succinate transport via diffusion, periplasmatic, no gene assigned.
- 3 H+ [periplasm] + Succinate [periplasm] => 3 H+ [cytosol] + Succinate [cytosol]. Succintate transport via proton symport (3 H), periplasmatic, no gene assigned.
- Succinate [extracellular space] <=> Succinate [periplasm]. Succinate diffusion extracellular to periplasm, no gene assigned.
- Carboxycelecoxib Glucuronide [extracellular space] <=> Carboxycelecoxib Glucuronide [periplasm]. Carboxycelecoxib Glucuronide diffusion extracellular to periplasm, no gene assigned.
- Carboxycelecoxib Glucuronide [periplasm] + H+ [periplasm] => Carboxycelecoxib Glucuronide [cytosol] + H+ [cytosol]. Glucuronate transport in via proton symport Carboxycelecoxib Glucuronide, periplasmatic, no gene assigned.
- Carboxycelecoxib [cytosol] => Carboxycelecoxib [periplasm]. beta-glucuronidase reaction product export Carboxycelecoxib, periplasmatic, no gene assigned.
- Carboxycelecoxib [extracellular space] <=> Carboxycelecoxib [periplasm]. Carboxycelecoxib diffusion extracellular to periplasm, no gene assigned.
- Celecoxib Glucuronide [extracellular space] <=> Celecoxib Glucuronide [periplasm]. Celecoxib Glucuronide diffusion extracellular to periplasm, no gene assigned.
- Celecoxib Glucuronide [periplasm] + H+ [periplasm] => Celecoxib Glucuronide [cytosol] + H+ [cytosol]. Glucuronate transport in via proton symport Celecoxib Glucuronide, periplasmatic, no gene assigned.
- Celecoxib [cytosol] => Celecoxib [periplasm]. beta-glucuronidase reaction product export Celecoxib, periplasmatic, no gene assigned.
- Celecoxib [extracellular space] <=> Celecoxib [periplasm]. Celecoxib diffusion extracellular to periplasm, no gene assigned.
- Clopidogrel Carboxylic Acid [cytosol] => Clopidogrel Carboxylic Acid [periplasm]. beta-glucuronidase reaction product export Clopidogrel Carboxylic Acid, periplasmatic, no gene assigned.
- Clopidogrel Carboxylic Acid [extracellular space] <=> Clopidogrel Carboxylic Acid [periplasm]. Clopidogrel Carboxylic Acid diffusion extracellular to periplasm, no gene assigned.
- Clopidogrel Acyl-Beta-D-Glucuronide [extracellular space] <=> Clopidogrel Acyl-Beta-D-Glucuronide [periplasm]. Clopidogrel Acyl-Beta-D-Glucuronide diffusion extracellular to periplasm, no gene assigned.
- Clopidogrel Acyl-Beta-D-Glucuronide [periplasm] + H+ [periplasm] => Clopidogrel Acyl-Beta-D-Glucuronide [cytosol] + H+ [cytosol]. Glucuronate transport in via proton symport Clopidogrel Acyl-Beta-D-Glucuronide, periplasmatic, no gene assigned.
- Chloride [extracellular space] <=> Chloride [periplasm]. Chloride diffusion extracellular to periplasm, no gene assigned.
- Chloride [periplasm] <=> Chloride [cytosol]. Major Facilitator(MFS) TCDB:2.A.1.14.6, periplasmatic, no gene assigned.
- CO2 [extracellular space] <=> CO2 [periplasm]. carbon dioxide diffusion extracellular to periplasm, no gene assigned.
- CO2 [periplasm] <=> CO2 [cytosol]. CO2 Transporter via Diffusion, periplasmatic, no gene assigned.
- Co2+ [extracellular space] <=> Co2+ [periplasm]. Co2+ diffusion extracellular to periplasm, no gene assigned.
- Co2+ [cytosol] <=> Co2+ [periplasm]. cobalt transport in/out via permease (no H+), periplasmatic, no gene assigned.
- L-Carnitine [extracellular space] <=> L-Carnitine [periplasm]. L-Carnitine diffusion extracellular to periplasm, no gene assigned.
- L-Carnitine [periplasm] + gamma-butyrobetaine [cytosol] <=> L-Carnitine [cytosol] + gamma-butyrobetaine [periplasm]. Carnitine/butyrobetaine antiporter, periplasmatic, no gene assigned.
- gamma-butyrobetaine [extracellular space] <=> gamma-butyrobetaine [periplasm]. gamma-butyrobetaine diffusion extracellular to periplasm, no gene assigned.
- cerivastatin-M1 [cytosol] => cerivastatin-M1 [periplasm]. beta-glucuronidase reaction product export cerivastatin-M1, periplasmatic, no gene assigned.
- cerivastatin-M1 [extracellular space] <=> cerivastatin-M1 [periplasm]. cerivastatin-M1 diffusion extracellular to periplasm, no gene assigned.
- cerivastatin-M23 [cytosol] => cerivastatin-M23 [periplasm]. beta-glucuronidase reaction product export cerivastatin-M23, periplasmatic, no gene assigned.
- cerivastatin-M23 [extracellular space] <=> cerivastatin-M23 [periplasm]. cerivastatin-M23 diffusion extracellular to periplasm, no gene assigned.
- cytosine [extracellular space] <=> cytosine [periplasm]. cytosine diffusion extracellular to periplasm, no gene assigned.
- cytosine [periplasm] + H+ [periplasm] => cytosine [cytosol] + H+ [cytosol]. cytosine transport in via proton symport, periplasmatic, no gene assigned.
- crotonobetaine [extracellular space] <=> crotonobetaine [periplasm]. crotonobetaine diffusion extracellular to periplasm, no gene assigned.
- crotonobetaine [cytosol] => crotonobetaine [periplasm]. Crotonobetaine transport, periplasmatic, no gene assigned.
- Cu2+ [extracellular space] <=> Cu2+ [periplasm]. Cu2+ diffusion extracellular to periplasm, no gene assigned.
- ATP [cytosol] + Cu2+ [periplasm] + H2O [cytosol] => ADP [cytosol] + Cu2+ [cytosol] + H+ [cytosol] + phosphate [cytosol]. Copper transport via ABC system, periplasmatic, no gene assigned.

Subsystem: Transport, periplasmatic